# Carbapenem biosynthesis - Mycobacterium tuberculosis variant bovis BCG Mexico
KEGG pathway mbm00332
Organism: Mycobacterium tuberculosis variant bovis BCG Mexico (Prokaryotes > Bacteria > Actinomycetota > Mycobacterium)
Derived from the reference map by orthology, which does not show that the pathway is active here.
Class: Metabolism > Biosynthesis of other secondary metabolites

Carbapenems are broad-spectrum beta-lactam antibiotics, which are often considered as the antibiotics of last resort. A naturally occurring carbapenem, thienamycin, was first discovered in Streptomyces cattleya. This diagram shows how a simple carbapenem, carbapenem-3-carboxylate, is synthesized from malonyl-CoA and pyrroline-5-carboxylate. For structurally complex carbapenems, such as thienamycin, olivanic acid, epi-thienamycin and carbapenems of the OA-6129 group, uncertainty remains about the mechanism and timing for the inversion of the C-5 carbapenam bridgehead, the desaturation of the C-2/C-3 bond and the attachment of the C-2 and C-6 side chains.

Reactions
- L-Glutamate => L-Glutamyl 5-phosphate. ATP + L-Glutamate <=> ADP + L-Glutamyl 5-phosphate (R00239, EC 2.7.2.11). Catalysed by glutamate 5-kinase: proB (BCGMEX_2449c).
- L-Glutamyl 5-phosphate => L-Glutamate 5-semialdehyde. L-Glutamate 5-semialdehyde + Orthophosphate + NADP+ <=> L-Glutamyl 5-phosphate + NADPH + H+ (R03313, EC 1.2.1.41). Catalysed by glutamate-5-semialdehyde dehydrogenase: proA (BCGMEX_2434c).
